# Cardiolipin Biosynthesis CL(i-14:0/a-17:0/a-13:0/i-16:0) (SMP0061492, PW062444)

Organism: Homo sapiens
Category: Disease

## Summary
Cardiolipin (CL) is an important component of the inner mitochondrial membrane where it constitutes about 20% of the total lipid composition. It is essential for the optimal function of numerous enzymes that are involved in mitochondrial energy metabolism. (Wikipedia) Cardiolipin biosynthesis occurs mainly in the mitochondria, but there also exists an alternative synthesis route for CDP-diacylglycerol that takes place in the endoplasmic reticulum. This second route may supplement this pathway. All membrane-localized enzymes are coloured dark green in the image. First, dihydroxyacetone phosphate (or glycerone phosphate) from glycolysis is used by the cytosolic enzyme glycerol-3-phosphate dehydrogenase [NAD(+)] to synthesize sn-glycerol 3-phosphate. Second, the mitochondrial outer membrane enzyme glycerol-3-phosphate acyltransferase esterifies an acyl-group to the sn-1 position of sn-glycerol 3-phosphate to form 1-acyl-sn-glycerol 3-phosphate (lysophosphatidic acid or LPA). Third, the enzyme 1-acyl-sn-glycerol-3-phosphate acyltransferase converts LPA into phosphatidic acid (PA or 1,2-diacyl-sn-glycerol 3-phosphate) by esterifying an acyl-group to the sn-2 position of the glycerol backbone. PA is then transferred to the inner mitochondrial membrane to continue cardiolipin synthesis. Fourth, magnesium-dependent phosphatidate cytidylyltransferase catalyzes the conversion of PA into CDP-diacylglycerol. Fifth, CDP-diacylglycerol--glycerol-3-phosphate 3-phosphatidyltransferase synthesizes phosphatidylglycerophosphate (PGP). Sixth, phosphatidylglycerophosphatase and protein-tyrosine phosphatase dephosphorylates PGP to form phosphatidylglycerol (PG). Last, cardiolipin synthase catalyzes the synthesis of cardiolipin by transferring a phosphatidyl group from a second CDP-diacylglycerol to PG. It requires a divalent metal cation cofactor. Newly synthesized cardiolipins undergo remodeling, a process carried out by the enzyme tafazzin. A mutated tafazzin gene disrupts this post-synthetic remodeling and causes Barth syndrome (BTHS), an X-linked human disease (PMID: 16973164). BTHS patients seem to lack acyl specificity and consequently, many potential cardiolipin species can exist (PMID: 16226238).

## Steps
1. NADH + Dihydroxyacetone phosphate + Hydrogen Ion => NAD + Glycerol 3-phosphate; enzyme: Glycerol-3-phosphate dehydrogenase [NAD(+)], cytoplasmic (GPD1)
2. Isotetradecanoyl-CoA + Glycerol 3-phosphate => Coenzyme A + LPA(i-14:0/0:0); enzyme: Glycerol-3-phosphate acyltransferase 1, mitochondrial (GPAM)
3. LPA(i-14:0/0:0) + Anteisoheptadecanoyl-CoA => Coenzyme A + PA(i-14:0/a-17:0); enzyme: 1-acyl-sn-glycerol-3-phosphate acyltransferase epsilon (AGPAT5)
4. PA(i-14:0/a-17:0) + Cytidine triphosphate => CDP-DG(i-14:0/a-17:0) + Pyrophosphate; enzyme: Phosphatidate cytidylyltransferase 2 (CDS2); EC 2.7.7.41
5. CDP-DG(i-14:0/a-17:0) + Glycerol 3-phosphate => Cytidine monophosphate + PGP(i-14:0/a-17:0); enzyme: CDP-diacylglycerol--glycerol-3-phosphate 3-phosphatidyltransferase, mitochondrial (PGS1); EC 2.7.8.5
6. Water + PGP(i-14:0/a-17:0) => PG(i-14:0/a-17:0) + Phosphate; enzyme: Phosphatidylglycerophosphatase and protein-tyrosine phosphatase 1 (PTPMT1)
7. PG(i-14:0/a-17:0) + CDP-DG(a-13:0/i-16:0) => Cytidine monophosphate + CL(i-14:0/a-17:0/a-13:0/i-16:0); enzyme: Cardiolipin synthase (CRLS1)

## Linked pathways
Glycolysis via Dihydroxyacetone phosphate

## Proteins
Phosphatidate cytidylyltransferase 2 (CDS2, O95674); Cardiolipin synthase (CRLS1, Q9UJA2); CDP-diacylglycerol--glycerol-3-phosphate 3-phosphatidyltransferase, mitochondrial (PGS1, Q32NB8); Glycerol-3-phosphate acyltransferase 1, mitochondrial (GPAM, Q9HCL2); Glycerol-3-phosphate dehydrogenase [NAD(+)], cytoplasmic (GPD1, P21695); Phosphatidylglycerophosphatase and protein-tyrosine phosphatase 1 (PTPMT1, Q8WUK0); 1-acyl-sn-glycerol-3-phosphate acyltransferase epsilon (AGPAT5, Q9NUQ2)

## Metabolites
Anteisoheptadecanoyl-CoA; CDP-DG(a-13:0/i-16:0); CDP-DG(i-14:0/a-17:0); CL(i-14:0/a-17:0/a-13:0/i-16:0); Coenzyme A; Cytidine monophosphate; Cytidine triphosphate; Dihydroxyacetone phosphate; Glycerol 3-phosphate; Hydrogen Ion; Isotetradecanoyl-CoA; LPA(i-14:0/0:0); NAD; NADH; PA(i-14:0/a-17:0); PG(i-14:0/a-17:0); PGP(i-14:0/a-17:0); Phosphate; Pyrophosphate; Water

## References
PMID 16678169, PMID 21173190, PMID 22409430, PMID 18238778, PMID 16460752, PMID 24549054, PMID 7772607, PMID 14702039, PMID 17974005